Phenylalanine metabolism in Gardnerella vaginalis 0288E
Subsystem of 698952.3 (emmamglass/bacterialvaginosis_interactions), a genome-scale metabolic model of Gardnerella vaginalis 0288E. It holds 8 reactions and 11 genes.
The model file names no subsystems; reactions are grouped by the subsystem or pathway that their identifiers have in BiGG, VMH, KEGG or MetaCyc, so a group may be only a fragment of its pathway.
Gene identifiers with a prefix, such as spe:Spro_3206, appear to be sequence matches in KEGG and can belong to other species.

1. N-Benzoylglycine amidohydrolase (rxn01037_c), EC 3.5.1.32
   Hippurate + H2O <-> Glycine + Benzoate  (cytosol)
   Genes: spe:Spro_3206

2. Phenylpyruvate keto-enol-isomerase (rxn01004_c), EC 5.3.2.1
   Phenylpyruvate <-> enol-Phenylpyruvate  (cytosol)
   Genes: nop:Nos7524_1812

3. Phenylalanine Transaminase (rxn38254_c), EC 2.6.1.1, 2.6.1.5, 2.6.1.57
   L-Glutamate + Phenylpyruvate <-> 2-Oxoglutarate + L-Phenylalanine  (cytosol)
   Genes: gvh:HMPREF9231_0222 or gvh:HMPREF9231_1230

4. 2-phenylacetamide amidohydrolase (rxn32389_c), EC 3.5.1.4
   2-Phenylacetamide + H2O + H+ <-> NH3 + PACT  (cytosol)
   Genes: lagg:B0E33_10030 or vei:Veis_0353

5. Phenylacetate-Coa Ligase (rxn30045_c), EC 6.2.1.30
   ATP + CoA + PACT -> PPi + AMP + 2 H+ + Phenylacetyl-CoA  (cytosol)
   Genes: dov:DSCO28_35770 or dalk:DSCA_28400 or dwd:DSCW_47150

6. trans-Cinnamate,NADH:oxygen oxidoreductase (2,3-hydroxylating) (rxn04598_c), EC 1.14.12.19
   (E)-Cinnamate + NADH + O2 + H+ -> cis-3-(3-Carboxyethenyl)-3,5-cyclohexadiene-1,2-diol + NAD  (cytosol)
   Genes: ffa:FFWV33_14990

7. 3-phenylpropanoate,NADH:oxygen oxidoreductase (2,3-hydroxylating) (rxn04597_c), EC 1.14.12.19
   Phenylpropanoate + NADH + O2 + H+ -> cis-3-(3-carboxyethyl)-3,5-cyclohexadiene-1,2-diol + NAD  (cytosol)
   Genes: ffa:FFWV33_14990

8. Acetaldehyde Dehydrogenase (Acetylating) (rxn32711_c), EC 1.2.1.10
   NAD + CoA + Acetaldehyde <-> NADH + Acetyl-CoA + H+  (cytosol)
   Genes: gvg:HMPREF0421_21285

Genes: dov:DSCO28_35770, dalk:DSCA_28400, dwd:DSCW_47150, spe:Spro_3206, nop:Nos7524_1812, gvh:HMPREF9231_0222, gvh:HMPREF9231_1230, lagg:B0E33_10030, vei:Veis_0353, ffa:FFWV33_14990, gvg:HMPREF0421_21285